nh1_transposed_filled_constrained (YahyaFarooqi/AntiGEM): Glycine and Serine Metabolism
Organism: Bacillus subtilis subsp. subtilis str. 168
4 reactions and 4 genes.
The model file names no subsystems; reactions are grouped by the subsystem or pathway that their identifiers have in BiGG, VMH, KEGG or MetaCyc, so a group may be only a fragment of its pathway.

- 3-Phospho-D-glycerate + NAD+ ⇌ 3-Phosphohydroxypyruvate + H+ + NADH in the cytosol. Phosphoglycerate dehydrogenase (EC 1.1.1.95), encoded by serA. Rhea 12644, 12643; KEGG R01513; MetaNetX MNXR102527.
- 3-Phosphohydroxypyruvate + L-Glutamate ⇌ 2-Oxoglutarate + O-Phospho-L-serine in the cytosol. Phosphoserine transaminase (EC 2.6.1.52), encoded by serC. Rhea 14331, 14329; KEGG R04173; MetaNetX MNXR103225.
- H2O + O-Phospho-L-serine → Phosphate + L-Serine in the cytosol. Phosphoserine phosphatase (L-serine) (EC 3.1.3.3), encoded by rsbX. Rhea 21208, 21211; KEGG R00582; MetaNetX MNXR103260.
- L-Serine + 5,6,7,8-Tetrahydrofolate ⇌ Glycine + H2O + 5,10-Methylenetetrahydrofolate in the cytosol. Glycine hydroxymethyltransferase, reversible (EC 2.1.2.1), encoded by glyA. Rhea 15481, 15483; KEGG R00945; MetaNetX MNXR100142.

Genes: glyA, serC, rsbX, serA